Exchange and demand reactions in an organism or community that the file does not name
Subsystem of LrGG_Model (egreen18/LrGG_GEM), a genome-scale metabolic model of an organism or community that the file does not name. It holds 175 reactions.

Boundary reactions, extracellular space, both ways: (S)-Propane-1,2-diol; D-Glucose; H2O; 2-Dehydro-D-gluconate; H+; 2 Hydroxymethyl phenol; 2-Phosphoglycolate; L-Leucine; 3'-AMP; 3'-cmp; 3'-GMP; 3'-UMP; L-Alanine; Chloride; L-alanine-D-glutamate-meso-2,6-diaminoheptanedioate-D-alanine; 5-Methylthio-D-ribose; Dextrin; L-Arabinose; L Arabinitol; 4-Aminobutanoate; Acetaldehyde; N-Acetyl-D-glucosamine; Choline; N-Acetyl-D-mannosamine; N-Acetylmuramate; Phosphate; Riboflavin; R Acetoin; Ammonium; Adenine; L-Malate; D-Alanyl-D-alanine; D-Alanine; L-Glutamine; Glycine; L-Serine; L-Threonine; L-Arginine; Allantoin; Cys-Gly; Maltose; Maltotriose; N-Acetyl-D-glucosamine(anhydrous)N-Acetylmuramic acid; D Arabinose; Fe3+; Arbutin; L-Lysine; Ornithine; L-Ascorbate; L-Aspartate; L-Phenylalanine; Potassium; L-Proline; Beta-Alanine; Cellobiose; Methanol; Alpha Methyl D glucoside; Beta Methylglucoside; Butyrate (n-C4:0); Benzyl alcohol; Benzoate; Calcium; Choline sulfate; Chorismate; Citrate; Magnesium; Mn2+; Co2+; Zinc; Succinate; CO2; Coenzyme A; Core oligosaccharide lipid A; L-Carnitine; Cytosine; Cu2+; Cu+; O2; L-Glutamate; Deoxyribose; D-Serine; D-Galacturonate; Ethanolamine; Fe2+; Folate; D-Fructose; L-Fucose; Sn-Glycero-3-phosphocholine; Sn-Glycero-3-phospho-1-inositol; Glycerophosphoserine; D-Galactose; Beta D-Galactose; L-Galactonate; D-Galactonate; Galactitol; D-Glucosamine; D-Gluconate; D Gluconate; D-Glucuronate; Beta-1,3/1,4-glucan (Barley, n=6, Glc beta1->3,4 Glc); Beta-1,3/1,4-glucan (Barley, n=4, Glc beta1->3,4 Glc); Glycerol 3-phosphate; D-Glyceraldehyde; Glycine betaine; Glycerol; Guanine; Hydrogen sulfide; 3-hydroxycinnamic acid; L-Histidine; 4-Hydroxyphenylacetate; 3-(3-hydroxy-phenyl)propionate; Hydroquinone; Hypoxanthine; Taurine; Isocitrate; L-Isoleucine; Myo-Inositol; Lactose; Laminaribiose; Maltoheptaose; Maltohexaose; Maltopentaose; Maltotetraose; D-Mannose; 2(alpha-D-Mannosyl)-D-glycerate; Two linked disacharide pentapeptide murein units (uncrosslinked, middle of chain); Two disacharide linked murein units, pentapeptide crosslinked tetrapeptide (A2pm->D-ala) (middle of chain); Two disacharide linked murein units, pentapeptide corsslinked tripeptide (A2pm->A2pm) (middle of chain); Three linked disacharide pentapeptide murein units (uncrosslinked, middle of chain); Three disacharide linked murein units (pentapeptide crosslinked tetrapeptide (A2pm->D-ala) tetrapeptide corsslinked tetrapeptide (A2pm->D-ala)) (middle of chain); Melibiose; L-Methionine; L Methionine S oxide; L methionine R oxide; D-Mannitol; Undecaprenyl-diphospho-N-acetylmuramoyl-(N-acetylglucosamine)-L-ala-D-glu-meso-2,6-diaminopimeloyl-D-ala-D-ala; Undecaprenyl diphosphate; Nitrous oxide; NMN; (O16 antigen)x4 core oligosaccharide lipid A; Phthiocerol dimycocerosate A (Mtb); (R)-Pantothenate; O-Phospho-L-serine; Putrescine; Pyruvate; Sulfate; Urate; L-Valine; Raffinose; Spermidine.

Boundary reactions, extracellular space, both ways: Urea; D-Ribose; L-Rhamnose; Salicin; D-Sorbitol; Sulfite; Sulfur; Sucrose; Tetrathionate; Thiamin; Thymine; Trimethylamine; Trimethylamine N-oxide; Trehalose; Thiosulfate; Trithionate; Uracil; Xanthine; Xylan (4 backbone units, 1 glcur side chain); Xylotriose; D-Xylose; Xylobiose.

Boundary reactions, cytosol, leaves the system: 5'-deoxyribose; Lipoate (protein bound); (2R,4S)-2-methyl-2,3,3,4-tetrahydroxytetrahydrofuran.